Rectum.out.p_ctg.gfa.seq.fa.len.linear.fa.bin.313 (ParkinsonLab/ChickenGIT_modeling): glycogen degradation II
Organism: an organism or community that the file does not name
12 reactions and 4 genes.

1. D-Ribose 1,5-phosphomutase, EC 5.4.2.7, 2.7.5.6
   Ribose 1-phosphate <=> ribose-5-phosphate  (cytosol)
   Genes: Rectum_out_p_ctg_gfa_seq_fa_len_linear_f_1415519_1414341 or Rectum_out_p_ctg_gfa_seq_fa_len_linear_f_713370_714920

2. alpha-D-Hexose 1-phosphate 1,6-phosphomutase, EC 5.4.2.2, 2.7.5.1
   alpha-D-Hexose 1-phosphate <=> alpha-D-Hexose 6-phosphate  (cytosol)
   Genes: Rectum_out_p_ctg_gfa_seq_fa_len_linear_f_713370_714920

3. 1,4-alpha-D-Glucan:orthophosphate alpha-D-glucosyltransferase, EC 2.4.1.1
   Phosphate + Starch => Glucose-1-phosphate + Amylose  (cytosol)
   Genes: Rectum_out_p_ctg_gfa_seq_fa_len_linear_f_720765_723134

4. alpha-D-Glucose 1-phosphate 1,6-phosphomutase, EC 5.4.2.2, 2.7.5.1
   Glucose-1-phosphate <=> D-glucose-6-phosphate  (cytosol)
   Genes: Rectum_out_p_ctg_gfa_seq_fa_len_linear_f_713370_714920

5. glycogen phosphorylase, EC 2.4.1.1
   Phosphate + branching glycogen <=> Glucose-1-phosphate + glycogen(n-1)branch  (cytosol)
   Genes: Rectum_out_p_ctg_gfa_seq_fa_len_linear_f_720765_723134

6. alpha-D-glucose 1,6-phosphomutase, EC 5.4.2.2, 2.7.5.1
   Glucose-1-phosphate <=> beta-D-Glucose 6-phosphate  (cytosol)
   Genes: Rectum_out_p_ctg_gfa_seq_fa_len_linear_f_713370_714920

7. Amylomaltase (maltotriose), EC 2.4.1.25, 2.4.1.3
   Maltose + Amylotriose <=> D-Glucose + Maltotetraose  (cytosol)
   Genes: Rectum_out_p_ctg_gfa_seq_fa_len_linear_f_1404854_1406266

8. Amylomaltase (maltotetraose), EC 2.4.1.25, 2.4.1.3
   Maltose + Maltotetraose <=> D-Glucose + Maltopentaose  (cytosol)
   Genes: Rectum_out_p_ctg_gfa_seq_fa_len_linear_f_1404854_1406266

9. Amylomaltase (maltopentaose), EC 2.4.1.25, 2.4.1.3
   Maltose + Maltopentaose <=> D-Glucose + Maltohexaose  (cytosol)
   Genes: Rectum_out_p_ctg_gfa_seq_fa_len_linear_f_1404854_1406266

10. Amylomaltase (maltohexaose), EC 2.4.1.25, 2.4.1.3
   Maltose + Maltohexaose <=> D-Glucose + Maltoheptaose  (cytosol)
   Genes: Rectum_out_p_ctg_gfa_seq_fa_len_linear_f_1404854_1406266

11. D-Ribose 1,5-phosphomutase, EC 5.4.2.7, 2.7.5.6
   Ribose 1-phosphate <=> alpha-D-Ribose 5-phosphate  (cytosol)
   Genes: Rectum_out_p_ctg_gfa_seq_fa_len_linear_f_1415519_1414341 or Rectum_out_p_ctg_gfa_seq_fa_len_linear_f_713370_714920

12. R06185, EC 2.4.1.1
   Phosphate + Dextrin => Glucose-1-phosphate + Amylose  (cytosol)
   Genes: Rectum_out_p_ctg_gfa_seq_fa_len_linear_f_720765_723134